Phenylpropanoid biosynthesis in Sulfolobus solfataricus (strain ATCC 35092 / DSM 1617 / JCM 11322 / P2)
Subsystem of Path2Models BMID000000141612, a genome-scale metabolic model of Sulfolobus solfataricus (strain ATCC 35092 / DSM 1617 / JCM 11322 / P2). It holds 1 reaction and 1 gene.
The model assigns no subsystems; reactions are grouped by the KEGG pathway of their KEGG reaction, so a group may be only a fragment of its pathway. Arrows are two-way because the pipeline did not curate directions.

1. beta-D-Glucosyl-2-coumarinate glucohydrolase (MNXR942_i), EC 3.2.1.21
   H2O + cis-beta-D-glucosyl-2-hydroxycinnamate <-> cis-2-coumarate + D-glucopyranose  (intracellular)
   Genes: SSO_RS14710
   KEGG R04998